Cbuty.tcds.top4.gramPosN.cim8.manual (NoraBeier/cAAMsGEMs_of_SIHUMIx): Folate biosynthesis
Organism: an organism or community that the file does not name
3 reactions and 3 genes.
The model file names no subsystems; reactions are grouped by the subsystem or pathway that their identifiers have in BiGG, VMH, KEGG or MetaCyc, so a group may be only a fragment of its pathway.

1. DACL
   4-aminobenzoate-glutamate + H2O + 1.5 Hydrogen <-> 2 H+ + 4-Aminobenzoate + D-Glutamate  (cytosol)
   Genes: lcl_CP040627_1_prot_QMW93182_1_3857

2. Dihydropteroate synthase (DHPS)
   2 Amino 4 hydroxy 6 hydroxymethyl 7 8 dihydropteridine + 4-Aminobenzoate -> Dihydropteroate + H2O  (cytosol)
   Genes: lcl_CP040626_1_prot_QMW89690_1_289
   MetaNetX MNXR142732

3. Dihydroneopterin aldolase (DHNPA_1)
   Dihydroneopterin -> 2 Amino 4 hydroxy 6 hydroxymethyl 7 8 dihydropteridine + Glycolaldehyde  (cytosol)
   Genes: lcl_CP040626_1_prot_QMW89691_1_290
   MetaNetX MNXR138235